Exchange and demand reactions in Atopobium parvulum DSM 20469
Subsystem of EMBL GEMs Atopobium parvulum DSM 20469, a genome-scale metabolic model of Atopobium parvulum DSM 20469. It holds 106 reactions.

Boundary reactions, extracellular space, both ways: (R)-Propane-1,2-diol; D-Glucose; H2O; 2,3-diaminopropionate; Meso-2,6-Diaminoheptanedioate; H+; 2-Phosphoglycolate; L-Leucine; L-Alanine; Chloride; L-alanine-D-glutamate-meso-2,6-diaminoheptanedioate-D-alanine; Acetaldehyde; N-Acetyl-D-mannosamine; N-Acetylmuramate; Phosphate; Riboflavin; Ammonium; Adenine; L-Malate; D-Alanine; L-Glutamine; Glycine; L-Threonine; L-Arginine; Maltose; N-Acetyl-D-glucosamine(anhydrous)N-Acetylmuramic acid; Fe3+; L-Lysine; Ornithine; L-Ascorbate; Potassium; L-Proline; Benzoate; Calcium; Magnesium; Mn2+; Co2+; Zinc; Succinate; CO2; Cu2+; O2; L-Cystathionine; L-Glutamate; 2-Dehydro-3-deoxy-D-gluconate; Dimethyl sulfide; Dimethyl sulfoxide; Deoxyribose; Ethanolamine; Fe2+; Fe-enterobactin; Folate; D-Fructose; Fumarate; Glycerophosphoglycerol; D-Galactose; Beta D-Galactose; Reduced glutathione; D-Glucuronate; D-Glutamate; Oxidized glutathione; Hydrogen peroxide; Guanine; Hydrogen sulfide; L-Histidine; 4-Hydroxyphenylacetate; Hypoxanthine; Taurine; L-Isoleucine; Lactose; L-Lactate; D-Mannose; Two linked disacharide pentapeptide murein units (uncrosslinked, middle of chain); Two disacharide linked murein units, pentapeptide crosslinked tetrapeptide (A2pm->D-ala) (middle of chain); Three disacharide linked murein units (pentapeptide crosslinked tetrapeptide (A2pm->D-ala) tetrapeptide corsslinked tetrapeptide (A2pm->D-ala)) (middle of chain); Two disacharide linked murein units, tetrapeptide corsslinked tetrapeptide (A2pm->D-ala) (middle of chain); Three disacharide linked murein units (tetrapeptide crosslinked tetrapeptide (A2pm->D-ala) & tetrapeptide corsslinked tetrapeptide (A2pm->D-ala)) (middle of chain); Two linked disacharide pentapeptide and tetrapeptide murein units (uncrosslinked, middle of chain); Two linked disacharide tetrapeptide murein units (uncrosslinked, middle of chain); Two linked disacharide tetrapeptide and tripeptide murein units (uncrosslinked, middle of chain); Two linked disacharide pentapeptide and tripeptide murein units (uncrosslinked, middle of chain); Melibiose; Molybdate; Undecaprenyl diphosphate; NMN; Nitrate; Undecaprenyl diphosphate galactose-rhamnose-mannose-abequose-acetyl; (R)-Pantothenate; O-Phospho-L-serine; Pyridoxamine; Pyridoxine; Urate; L-Tryptophan; L-Valine; Raffinose; D-Ribose; Salmochelin-S4; Sucrose; Tetrathionate; Thiamin; Undecaprenyl phosphate; Xanthine.

Boundary reactions, cytosol, leaves the system: P-Cresol; 5'-deoxyribose; Aminoacetaldehyde; Molybdate.